One subsystem of bin31.mdl (vicru93/Community-scale-metabolic-modelling-in-AD), a genome-scale metabolic model of an organism or community that the file does not name: 3 reactions and 12 genes.
The model file names no subsystems; reactions are grouped by the subsystem or pathway that their identifiers have in BiGG, VMH, KEGG or MetaCyc, so a group may be only a fragment of its pathway.

- NAD + CoA + Acetaldehyde ⇌ NADH + Acetyl-CoA + H+ in the cytosol. acetaldehyde:NAD+ oxidoreductase (CoA-acetylating) (EC 1.2.1.10), encoded by bin31_SPAdes_re-assembly_contigs.fa_assembly.RAST.CDS.1405 and bin31_SPAdes_re-assembly_contigs.fa_assembly.RAST.CDS.1405_mRNA.
- L-Phenylalanine + H+ → CO2 + Phenethylamine in the cytosol. L-phenylalanine carboxy-lyase (phenylethylamine-forming) (EC 4.1.1.28, 4.1.1.53), encoded by bin31_SPAdes_re-assembly_contigs.fa_assembly.RAST.CDS.1917.
- 2-Oxoglutarate + L-Phenylalanine ⇌ L-Glutamate + Phenylpyruvate in the cytosol. L-Phenylalanine:2-oxoglutarate aminotransferase (EC 2.6.1.5, 2.6.1.57, 2.6.1.1, 2.6.1.58, 2.6.1.9), encoded by (bin31_SPAdes_re-assembly_contigs.fa_assembly.RAST.CDS.1062 and bin31_SPAdes_re-assembly_contigs.fa_assembly.RAST.CDS.1051 and bin31_SPAdes_re-assembly_contigs.fa_assembly.RAST.CDS.1921_mRNA and bin31_SPAdes_re-assembly_contigs.fa_assembly.RAST.CDS.1921 and bin31_SPAdes_re-assembly_contigs.fa_assembly.RAST.CDS.1062_mRNA and bin31_SPAdes_re-assembly_contigs.fa_assembly.RAST.CDS.824_mRNA and bin31_SPAdes_re-assembly_contigs.fa_assembly.RAST.CDS.824) or bin31_SPAdes_re-assembly_contigs.fa_assembly.RAST.CDS.1051 or (bin31_SPAdes_re-assembly_contigs.fa_assembly.RAST.CDS.1943 and bin31_SPAdes_re-assembly_contigs.fa_assembly.RAST.CDS.1943_mRNA).

Subsystem: Phenylalanine metabolism